Cysteine and methionine metabolism in Desulforapulum autotrophicum HRM2
Subsystem of KBase model GCF_000020365.1, a genome-scale metabolic model of Desulforapulum autotrophicum HRM2. It holds 15 reactions and 27 genes.
The model file names no subsystems; reactions are grouped by the subsystem or pathway that their identifiers have in BiGG, VMH, KEGG or MetaCyc, so a group may be only a fragment of its pathway.

1. acetyl-CoA:L-serine O-acetyltransferase (rxn00423_c0), EC 2.3.1.30
   Acetyl-CoA + L-Serine => CoA + O-Acetyl-L-serine  (cytosol)
   Genes: HRM2_RS12595 and HRM2_RS03345
   KEGG R00586

2. O3-acetyl-L-serine:hydrogen-sulfide 2-amino-2-carboxyethyltransferase (rxn00649_c0), EC 2.5.1.47, 2.5.1.65
   H2S + O-Acetyl-L-serine => Acetate + L-Cysteine  (cytosol)
   Genes: (HRM2_RS09975 and HRM2_RS13240 and HRM2_RS03350) or HRM2_RS09960
   KEGG R00897

3. L-Cysteine hydrogen-sulfide-lyase (deaminating; pyruvate-forming) (rxn00566_c0), EC 4.1.99.1, 4.4.1.1, 4.4.1.28
   H2O + L-Cysteine => NH3 + Pyruvate + H+ + H2S  (cytosol)
   Genes: HRM2_RS14400
   KEGG R00782

4. O-acetyl-L-homoserine:hydrogen sulfide S-(3-amino-3-carboxypropyl)transferase (rxn00952_c0), EC 2.5.1.49, 4.2.99.10
   H2S + O-Acetyl-L-homoserine => Acetate + Homocysteine  (cytosol)
   KEGG R01287

5. S-Adenosyl-L-methionine:L-homocysteine S-methyltransferase (rxn00452_c0), EC 2.1.1.10
   S-Adenosyl-L-methionine + Homocysteine => S-Adenosyl-homocysteine + L-Methionine + H+  (cytosol)
   Genes: HRM2_RS21645
   KEGG R00650

6. S-Adenosyl-L-homocysteine hydrolase (rxn00141_c0), EC 3.3.1.1
   H2O + S-Adenosyl-homocysteine <=> Homocysteine + Adenosine  (cytosol)
   Genes: HRM2_RS11540
   KEGG R00192

7. 5-Methyltetrahydropteroyltri-L-glutamate:L-homocysteine S-methyltransferase (rxn03052_c0), EC 2.1.1.14
   Homocysteine + 5-Methyltetrahydropteroyltri-L-glutamate <=> L-Methionine + Tetrahydropteroyltri-L-glutamate  (cytosol)
   Genes: HRM2_RS17155
   KEGG R04405

8. ATP:L-methionine S-adenosyltransferase (rxn00126_c0), EC 2.5.1.6
   H2O + ATP + L-Methionine => Phosphate + PPi + S-Adenosyl-L-methionine + H+  (cytosol)
   Genes: HRM2_RS11545
   KEGG R00177

9. S-adenosyl-L-methionine carboxy-lyase [(5-deoxy-5-adenosyl)(3-aminopropyl)methylsulfonium-forming] (rxn00127_c0), EC 4.1.1.50
   S-Adenosyl-L-methionine + H+ => CO2 + S-Adenosylmethioninamine  (cytosol)
   Genes: HRM2_RS03045
   KEGG R00178

10. S-Adenosylmethioninamine:putrescine 3-aminopropyltransferase (rxn01406_c0), EC 2.5.1.16
   Putrescine + S-Adenosylmethioninamine => H+ + 5-Methylthioadenosine + Spermidine  (cytosol)
   Genes: HRM2_RS04185 and HRM2_RS14945
   KEGG R01920

11. S-methyl-5'-thioadenosine:phosphate S-methyl-5-thio-alpha-D-ribosyl-transferase (rxn01022_c0), EC 2.4.2.28
   Phosphate + 5-Methylthioadenosine <=> Adenine + methylthioribose-1-phosphate  (cytosol)
   Genes: HRM2_RS02570
   KEGG R01402

12. 5-Methylthio-5-deoxy-D-ribose-1-phosphate ketol-isomerase (rxn03057_c0), EC 5.3.1.23
   methylthioribose-1-phosphate <=> methylthioribulose-1-phosphate  (cytosol)
   Genes: HRM2_RS02565
   KEGG R04420

13. L-methionine:oxidized-thioredoxin S-oxidoreductase (rxn06077_c0), EC 1.8.4.13, 1.8.4.14
   H2O + L-Methionine + trdox <=> L-Methionine S-oxide + trdrd  (cytosol)
   Genes: HRM2_RS00695 and HRM2_RS04290
   KEGG R02025

14. 5-Methyltetrahydrofolate:L-homocysteine S-methyltransferase (rxn00693_c0), EC 2.1.1.13
   Homocysteine + 5-Methyltetrahydrofolate <=> L-Methionine + Tetrahydrofolate  (cytosol)
   Genes: HRM2_RS00235 and HRM2_RS16945 and HRM2_RS07070 and HRM2_RS00240 and HRM2_RS03640 and HRM2_RS00595 and HRM2_RS03585 and HRM2_RS21680
   KEGG R00946

15. Acetyl-CoA:L-homoserine O-acetyltransferase (rxn01303_c0), EC 2.3.1.31
   Acetyl-CoA + L-Homoserine => CoA + O-Acetyl-L-homoserine  (cytosol)
   Genes: HRM2_RS22990
   KEGG R01776

Genes: HRM2_RS12595, HRM2_RS03345, HRM2_RS21645, HRM2_RS09975, HRM2_RS13240, HRM2_RS03350, HRM2_RS09960, HRM2_RS02565, HRM2_RS02570, HRM2_RS17155, HRM2_RS14400, HRM2_RS11545, HRM2_RS00695, HRM2_RS04290, HRM2_RS22990, HRM2_RS00235, HRM2_RS16945, HRM2_RS07070, HRM2_RS00240, HRM2_RS03640, HRM2_RS00595, HRM2_RS03585, HRM2_RS21680, HRM2_RS04185, HRM2_RS14945, HRM2_RS11540, HRM2_RS03045